One subsystem of P. pastoris model iMT1026 v3 (bcoltman/Kphaffii_NearZero), a genome-scale metabolic model of Komagataella phaffii GS115: 20 reactions and 8 genes.

reaction | equation | compartment | EC | gene rule | PMID
3-Isopropylmalate 3-methyltransferase | S-Adenosyl-L-methionine + 3-Carboxy-2-hydroxy-4-methylpentanoate -> S-Adenosyl-L-homocysteine + 3-isopropylmalate-methyl-ester | cytosol | - | PAS_chr3_0330 | -
3-Methyl-2-oxobutanoate decarboxylase | H+ + 3-Methyl-2-oxobutanoate -> CO2 + 2-methylpropanal | cytosol | 4.1.1.72 | PAS_chr3_0188 | -
aldehyde dehydrogenase (isobutyl alcohol, NAD) | H+ + NADH + 2-methylpropanal -> NAD+ + Isobutyl alcohol | cytosol | 1.1.1.1 | PAS_chr2-1_0472 or PAS_chr3_1028 | -
aldehyde dehydrogenase (isobutyl alcohol, NADP) | H+ + NADPH + 2-methylpropanal -> NADP + Isobutyl alcohol | cytosol | 1.1.1, 1.1.1.1, 1.1.1.21 | PAS_chr4_0576 | -
4-Methyl-2-oxopentanoate decarboxylase | H+ + 4-Methyl-2-oxopentanoate -> CO2 + 3-Methylbutanal | cytosol | 4.1.1.1 | PAS_chr3_0188 or PAS_chr3_0095 | -
aldehyde dehydrogenase (isoamyl alcohol, NAD) | H+ + NADH + 3-Methylbutanal -> NAD+ + Isoamyl alcohol | cytosol | 1.1.1.1, 1.1.1.265 | PAS_chr2-1_0472 or PAS_chr3_1028 | -
aldehyde dehydrogenase (isoamyl alcohol, NADP) | H+ + NADPH + 3-Methylbutanal -> NADP + Isoamyl alcohol | cytosol | 1.1.1.265 | PAS_chr4_0576 | -
Isoamyl acetate-hydrolyzing esterase | H2O + Isoamyl acetate -> H+ + Acetate + Isoamyl alcohol | cytosol | 3.1 | PAS_chr4_0922 | -
Isobutyl acetate-hydrolyzing esterase | H2O + isobutyl acetate -> H+ + Acetate + Isobutyl alcohol | cytosol | 3.1 | PAS_chr4_0922 | -
Ethyl acetate-hydrolyzing esterase | H2O + ethylacetate -> H+ + Acetate + Ethanol | cytosol | - | PAS_chr4_0922 | -
aldehyde dehydrogenase (2-methylbutanol, NAD) | H+ + NADH + 2-Methylbutanal -> NAD+ + 2-methyl-1-butanol | cytosol | 1.1.1.1, 1.1.1.2 | PAS_chr2-1_0472 or PAS_chr3_1028 | -
aldehyde dehydrogenase (2-methylbutanol, NAD), mitochondrial | H+ + NADH + 2-Methylbutanal -> NAD+ + 2-methyl-1-butanol | mitochondria | 1.1.1.1, 1.1.1.2 | PAS_chr2-1_0472 | -
aldehyde dehydrogenase (2-methylbutanol, NADP) | H+ + NADPH + 2-Methylbutanal -> NADP + 2-methyl-1-butanol | cytosol | 1.1.1.2, 1.1.1.21 | PAS_chr1-1_0360 or PAS_chr4_0576 | -
aldehyde dehydrogenase (isobutyl alcohol, NAD), mitochondrial | H+ + NADH + 2-methylpropanal -> NAD+ + Isobutyl alcohol | mitochondria | 1.1.1.1 | PAS_chr2-1_0472 | -
aldehyde dehydrogenase (isoamyl alcohol, NAD), mitochondrial | H+ + NADH + 3-Methylbutanal -> NAD+ + Isoamyl alcohol | mitochondria | 1.1.1.1, 1.1.1.265 | PAS_chr2-1_0472 | -
aldehyde dehydrogenase (2-phenylethanol, NAD) | H+ + NADH + Phenylacetaldehyde -> NAD+ + 2-Phenylethanol | cytosol | 1.1.1.1, 1.1.1.90 | PAS_chr2-1_0472 or PAS_chr3_1028 | -
aldehyde dehydrogenase (2-phenylethanol, NAD), mitochondrial | H+ + NADH + Phenylacetaldehyde -> NAD+ + 2-Phenylethanol | mitochondria | 1.1.1.1, 1.1.1.90 | PAS_chr2-1_0472 | -
aldehyde dehydrogenase (2-phenylethanol, NADP) | H+ + NADPH + Phenylacetaldehyde -> NADP + 2-Phenylethanol | cytosol | 1.1.1, 1.1.1.21 | PAS_chr4_0576 | -
aldehyde dehydrogenase (tryptophol, NAD) | H+ + NADH + Indole-3-acetaldehyde -> NAD+ + Indole-3-ethanol | cytosol | 1.1.1.190 | PAS_chr2-1_0472 or PAS_chr3_1028 | -
aldehyde dehydrogenase (tryptophol, NAD), mitochondrial | H+ + NADH + Indole-3-acetaldehyde -> NAD+ + Indole-3-ethanol | mitochondria | 1.1.1.190 | PAS_chr2-1_0472 | -

Subsystem: Complex Alcohol Metabolism